Formaldehyde assimilation: Ribulose monophosphate pathway in Francisella tularensis subsp. tularensis SCHU S4
Subsystem of Francisella_tularensis_subsp._tularensis_Schu_4_SEED_model (yw595/SEED), a genome-scale metabolic model of Francisella tularensis subsp. tularensis SCHU S4. It holds 4 reactions and 3 genes.

1. beta-D-Glucose 6-phosphate ketol-isomerase, EC 5.3.1.9
   beta-D-Glucose 6-phosphate <-> D-fructose-6-phosphate  (cytosol)
   Genes: peg.968

2. D-Glucose-6-phosphate ketol-isomerase, EC 5.3.1.9
   D-glucose-6-phosphate <-> D-fructose-6-phosphate  (cytosol)
   Genes: peg.968

3. L-Glutamine:D-fructose-6-phosphate aminotransferase (hexose, EC 2.6.1.16
   L-Glutamine + D-fructose-6-phosphate <-> L-Glutamate + D-Glucosamine phosphate  (cytosol)
   Genes: peg.935

4. D-Fructose-1,6-bisphosphate D-glyceraldehyde-3-phosphate-lyase, EC 4.1.2.13
   D-fructose-1,6-bisphosphate <-> Glycerone-phosphate + Glyceraldehyde3-phosphate  (cytosol)
   Genes: peg.1148

Genes: peg.968, peg.1148, peg.935